One subsystem of 1637511.0 (lanl/friendlyNets), a genome-scale metabolic model of Bacteroides sp. N54.MGS-20: 3 reactions and 3 genes.
The model file names no subsystems; reactions are grouped by the subsystem or pathway that their identifiers have in BiGG, VMH, KEGG or MetaCyc, so a group may be only a fragment of its pathway.

1. UDP-N-acetylmuramate:L-alanine ligase (ADP-forming), EC 6.3.2.8
   UDP-MurNAc + ATP + L-Alanine → UDP-N-acetylmuramoyl-L-alanine + ADP + Phosphate + H+  (cytosol)
   Genes: WP_122142606.1

2. UDP-N-acetylmuramoyl-L-alanine:D-glutamate ligase(ADP-forming), EC 6.3.2.9
   D-Glutamate + ATP + UDP-N-acetylmuramoyl-L-alanine → ADP + Phosphate + H+ + UDP-N-acetylmuramoyl-L-alanyl-D-glutamate  (cytosol)
   Genes: WP_005812148.1

3. glutamate racemase, EC 5.1.1.3
   L-Glutamate ⇌ D-Glutamate  (cytosol)
   Genes: WP_122142904.1

Genes: WP_122142606.1, WP_005812148.1, WP_122142904.1

Subsystem: D-Glutamine and D-glutamate metabolism